Carbon fixation in photosynthetic organisms in Lacticaseibacillus paracasei subsp. paracasei Lpp46
Subsystem of Lactobacillus paracasei subsp. paracasei Lpp46 (Tjmoutinho/Lactobacillus), a genome-scale metabolic model of Lacticaseibacillus paracasei subsp. paracasei Lpp46. It holds 3 reactions and 5 genes.
The model file names no subsystems; reactions are grouped by the subsystem or pathway that their identifiers have in BiGG, VMH, KEGG or MetaCyc, so a group may be only a fragment of its pathway.

1. Sedoheptulose 1,7-bisphosphate D-glyceraldehyde-3-phosphate-lyase, EC 4.1.2.-, 4.1.2.13
   Sedoheptulose 1,7-bisphosphate <=> Glycerone-phosphate + D-Erythrose4-phosphate  (cytosol)
   Genes: 1256222_._3_._peg_._2380 or 1256222_._3_._peg_._2848 or 1256222_._3_._peg_._885

2. Sedoheptulose 1,7-bisphosphate 1-phosphohydrolase, EC 3.1.3.11, 3.1.3.37
   H2O + Sedoheptulose 1,7-bisphosphate => Phosphate + Sedoheptulose7-phosphate  (cytosol)
   Genes: 1256222_._3_._peg_._408

3. D-fructose-6-phosphate D-erythrose-4-phosphate-lyase (adding phosphate; acetyl-phosphate-forming), EC 4.1.2.22
   Phosphate + D-fructose-6-phosphate => H2O + Acetylphosphate + D-Erythrose4-phosphate  (cytosol)
   Genes: 1256222_._3_._peg_._2371

Genes: 1256222_._3_._peg_._2380, 1256222_._3_._peg_._2848, 1256222_._3_._peg_._885, 1256222_._3_._peg_._408, 1256222_._3_._peg_._2371